A KEGG organism pathway
Organism: Desulfurococcus amylolyticus DSM 16532 (Prokaryotes > Archaea > Thermoproteota > Desulfurococcus)
Genes are placed on KEGG's reference pathway by orthology. The organism may not use every step.

Genes
- Desfe_0038: RNA-binding protein (consists of S1 domain and a Zn-ribbon domain) [K07573]
- Desfe_1420: Exosome complex RNA-binding protein Rrp4 [K03679]
- Desfe_1418: 3' exoribonuclease [K12589]
- Desfe_1419: exosome complex exonuclease 1 [K11600]
- Desfe_0063: enolase [K01689; EC 4.2.1.11]
- Desfe_1149: thermosome subunit [K04077; EC 5.6.1.7]
- Desfe_1362: thermosome subunit [K04077; EC 5.6.1.7]

The pathway described above: RNA degradation - Desulfurococcus amylolyticus DSM 16532
KEGG pathway dfd03018
Class: Genetic Information Processing > Folding, sorting and degradation

The correct processing, quality control and turnover of cellular RNA molecules are critical to many aspects in the expression of genetic information. In eukaryotes, two major pathways of mRNA decay exist and both pathways are initiated by poly(A) shortening of the mRNA. In the 5' to 3' pathway, this is followed by decapping which then permits the 5' to 3' exonucleolytic degradation of transcripts. In the 3' to 5' pathway, the exosome, a large multisubunit complex, plays a key role. The exosome exists in archaeal cells, too. In bacteria, endoribonuclease E, a key enzyme involved in RNA decay and processing, organizes a protein complex called degradosome. RNase E or R interacts with the phosphate-dependent exoribonuclease polynucleotide phosphorylase, DEAD-box helicases, and additional factors in the RNA-degrading complex.
